One subsystem of SRR9220042.asm1 (Gibbons-Lab/2021_microbiome_course_data), a genome-scale metabolic model of an organism or community that the file does not name: 13 reactions and 14 genes.
The model file names no subsystems; reactions are grouped by the subsystem or pathway that their identifiers have in BiGG, VMH, KEGG or MetaCyc, so a group may be only a fragment of its pathway.

1. Phosphoribosylpyrophosphate synthetase, EC 2.7.6.1
   ATP + Alpha-D-Ribose 5-phosphate <-> AMP + H+ + 5-Phospho-alpha-D-ribose 1-diphosphate  (cytosol)
   Genes: k141_105_10

2. ATP phosphoribosyltransferase, EC 2.4.2.17
   ATP + 5-Phospho-alpha-D-ribose 1-diphosphate -> Diphosphate + 1-(5-Phosphoribosyl)-ATP  (cytosol)
   Genes: k141_131_71

3. Phosphoribosyl-ATP pyrophosphatase, EC 3.6.1.31
   H2O + 1-(5-Phosphoribosyl)-ATP -> H+ + Diphosphate + 1-(5-Phosphoribosyl)-AMP  (cytosol)
   Genes: k141_131_64 or k141_131_70 or k141_304_95

4. Phosphoribosyl-AMP cyclohydrolase, EC 3.5.4.19
   H2O + 1-(5-Phosphoribosyl)-AMP -> 1-(5-Phosphoribosyl)-5-[(5-phosphoribosylamino)methylideneamino]imidazole-4-carboxamide  (cytosol)
   Genes: k141_131_64 or k141_131_70

5. 1-(5-phosphoribosyl)-5-[(5-phosphoribosylamino)methylideneamino)imidazole-4-carboxamide isomerase, EC 5.3.1.16
   1-(5-Phosphoribosyl)-5-[(5-phosphoribosylamino)methylideneamino]imidazole-4-carboxamide <-> 5-[(5-phospho-1-deoxyribulos-1-ylamino)methylideneamino]-1-(5-phosphoribosyl)imidazole-4-carboxamide  (cytosol)
   Genes: k141_131_66

6. Imidazole-glycerol-3-phosphate synthase, EC 2.4.2.-, 4.1.3.-
   L-Glutamine + 5-[(5-phospho-1-deoxyribulos-1-ylamino)methylideneamino]-1-(5-phosphoribosyl)imidazole-4-carboxamide -> 5-Amino-1-(5-Phospho-D-ribosyl)imidazole-4-carboxamide + D-erythro-1-(Imidazol-4-yl)glycerol 3-phosphate + L-Glutamate + H+  (cytosol)
   Genes: k141_131_65 or k141_131_67 or (k141_131_65 and k141_131_67)

7. Imidazoleglycerol-phosphate dehydratase, EC 4.2.1.19
   D-erythro-1-(Imidazol-4-yl)glycerol 3-phosphate -> H2O + 3-(Imidazol-4-yl)-2-oxopropyl phosphate  (cytosol)
   Genes: k141_131_68

8. Histidinol-phosphate transaminase, EC 2.6.1.9
   L-Glutamate + 3-(Imidazol-4-yl)-2-oxopropyl phosphate -> 2-Oxoglutarate + L-Histidinol phosphate  (cytosol)
   Genes: k141_131_69 or k141_133_27 or k141_211_4 or k141_304_60

9. Histidinol-phosphatase, EC 3.1.3.15
   H2O + L-Histidinol phosphate -> L-Histidinol + Phosphate  (cytosol)
   Genes: k141_131_68 or k141_40_12

10. Histidinol dehydrogenase, cytosol, EC 1.1.1.23
   H2O + L-Histidinol + 2 NAD+ -> 3 H+ + L-Histidine + 2 NADH  (cytosol)
   Genes: k141_131_70

11. Histidinol dehydrogenase, EC 1.1.1.23
   H2O + L-Histidinol + 2 NAD+ -> 3 H+ + L-Histidine + 2 NADH  (cytosol)
   Genes: k141_131_70

12. Histidinol dehydrogenase step (Histidinal forming)
   L-Histidinol + NAD+ <-> H+ + L-histidinal + NADH  (cytosol)
   Genes: k141_131_70

13. Histidinol dehydrogenase (histidine forming)
   H2O + L-histidinal + NAD+ -> 2 H+ + L-Histidine + NADH  (cytosol)
   Genes: k141_131_70

Subsystem: Histidine metabolism